Drug metabolism - cytochrome P450 in an organism or community that the file does not name
Subsystem of HOT1A3_2OrMore_nogap_model_SEED_model (wosnat/HOT1A3-model), a genome-scale metabolic model of an organism or community that the file does not name. It holds 4 reactions and 7 genes.
The model file names no subsystems; reactions are grouped by the subsystem or pathway that their identifiers have in BiGG, VMH, KEGG or MetaCyc, so a group may be only a fragment of its pathway.

reaction | equation | compartment | EC | gene rule | PMID
4 glutathionyl cyclophosphamide hydrolase | GSH + Aldophosphamide <-> H2O + 4-Glutathionyl cyclophosphamide | cytosol_0 | 2.5.1.18 | ACZ81_RS08480 or ACZ81_RS19825 or ACZ81_RS14980 or ACZ81_RS00775 | -
4-hydroxy-5-phenyltetrahydro-1,3-oxazin-2-one:NAD+ oxidoreductase | NAD + 4-Hydroxy-5-phenyltetrahydro-1,3-oxazin-2-one <-> NADH + H+ + 5-Phenyl-1,3-oxazinane-2,4-dione | cytosol_0 | 1.1.1.1 | ACZ81_RS15785 or ACZ81_RS15075 or ACZ81_RS02770 | -
alcophosphamide:NAD+ oxidoreductase | NADH + H+ + Aldophosphamide <-> NAD + Alcophosphamide | cytosol_0 | 1.1.1.1 | ACZ81_RS02770 or ACZ81_RS15075 or ACZ81_RS15785 | -
2-phenyl-1,3-propanediol monocarbamate:NAD+ oxidoreductase | NAD + 2-Phenyl-1,3-propanediol monocarbamate <-> NADH + H+ + 3-Carbamoyl-2-phenylpropionaldehyde | cytosol_0 | 1.1.1.1 | ACZ81_RS15785 or ACZ81_RS15075 or ACZ81_RS02770 | -